One subsystem of AGORA2 Salmonella enterica subsp enterica serovar Enteritidis str 639672 46, a genome-scale metabolic model of Salmonella enterica subsp enterica serovar Enteritidis str 639672 46, version 2.01: 12 reactions and 8 genes.

1. Cytosine Deaminase, EC 3.5.4.1
   cytosine + H2O + H+ → Ammonium + uracil  (cytosol)
   Genes: SEEE7246_RS43985
   Rhea 20608; KEGG R00974; MetaNetX MNXR96927

2. Pyrimidine-Nucleoside Phosphorylase (Uracil), EC 2.4.2.2, 2.4.2.3
   phosphate + Uridine ⇌ alpha-D-Ribose 1-phosphate + uracil  (cytosol)
   Genes: SEEE7246_RS24720
   Rhea 24391; KEGG R01876; MetaNetX MNXR103377

3. DUTP Diphosphatase, EC 3.6.1.-, 3.6.1.23, 3.6.1.9
   dUTP + H2O → dUMP + H+ + Diphosphate  (cytosol)
   Genes: SEEE7246_RS42495
   Rhea 10251; KEGG R02100; MetaNetX MNXR97822

4. 5-Nucleotidase (dUMP), EC 3.1.3.5, 3.1.3.89
   dUMP + H2O → Deoxyuridine + phosphate  (cytosol)
   Genes: (SEEE7246_RS27170 or SEEE7246_RS26225) or SEEE7246_RS43390
   Rhea 29358; KEGG R02102; MetaNetX MNXR102028

5. 5-Methylcytosine aminohydrolase, EC 3.5.4.1
   5-Methylcytosine + H2O + H+ → Ammonium + Thymine  (cytosol)
   Genes: SEEE7246_RS43985
   MetaNetX MNXR83288

6. Thymidine Phosphorylase, EC 2.4.2.2, 2.4.2.4
   phosphate + Thymidine ⇌ 2-Deoxy-D-ribose 1-phosphate + Thymine  (cytosol)
   Genes: SEEE7246_RS26875
   KEGG R01570; MetaNetX MNXR104887

7. 5-Nucleotidase (UMP), EC 3.1.3.5
   H2O + UMP → phosphate + Uridine  (cytosol)
   Genes: SEEE7246_RS27170 or SEEE7246_RS26225
   Rhea 29362; KEGG R00963; MetaNetX MNXR102032

8. 5-Nucleotidase (dCMP), EC 3.1.3.5, 3.1.3.89
   dCMP + H2O → Deoxycytidine + phosphate  (cytosol)
   Genes: SEEE7246_RS26225 or SEEE7246_RS27170
   Rhea 29366; KEGG R01664; MetaNetX MNXR102033

9. Deoxycytidine Deaminase, EC 3.5.4.5
   Deoxycytidine + H2O + H+ → Deoxyuridine + Ammonium  (cytosol)
   Genes: SEEE7246_RS28345
   Rhea 13436; KEGG R02485; MetaNetX MNXR97207

10. 5-Nucleotidase (CMP), EC 3.1.3.5, 3.1.3.91
   CMP + H2O → Cytidine + phosphate  (cytosol)
   Genes: SEEE7246_RS26225 or SEEE7246_RS27170
   Rhea 29370; KEGG R00511; MetaNetX MNXR102034

11. Cytidine Deaminase, EC 3.5.4.5
   Cytidine + H2O + H+ → Ammonium + Uridine  (cytosol)
   Genes: SEEE7246_RS28345
   Rhea 16072; KEGG R01878; MetaNetX MNXR97039

12. 5-Nucleotidase (dTMP), EC 3.1.3.35, 3.1.3.5, 3.1.3.89
   dTMP + H2O → phosphate + Thymidine  (cytosol)
   Genes: SEEE7246_RS27170 or SEEE7246_RS26225
   Rhea 11083; KEGG R01569; MetaNetX MNXR102035

Genes: SEEE7246_RS43985, SEEE7246_RS28345, SEEE7246_RS42495, SEEE7246_RS27170, SEEE7246_RS26225, SEEE7246_RS43390, SEEE7246_RS24720, SEEE7246_RS26875

Subsystem: Pyrimidine catabolism